Lactobacillus crustorum strain MN047 (Tjmoutinho/Lactobacillus): Inositol phosphate metabolism
Organism: Companilactobacillus crustorum
3 reactions and 3 genes.
The model file names no subsystems; reactions are grouped by the subsystem or pathway that their identifiers have in BiGG, VMH, KEGG or MetaCyc, so a group may be only a fragment of its pathway.

- H2O + Inositol 1-phosphate -> Phosphate + L-Inositol in the cytosol. 1D-myo-Inositol 1-phosphate phosphohydrolase (EC 3.1.3.25), encoded by 392416_._4_._peg_._1268.
- ATP + Inositol 1,3,4,6-tetrakisphosphate <-> ADP + Inositol 1,3,4,5,6-pentakisphosphate in the cytosol. ATP:1D-myo-inositol-1,3,4,6-tetrakisphosphate 5-phosphotransferase (EC 2.7.1.140), encoded by 392416_._4_._peg_._1184 or 392416_._4_._peg_._2118.
- H2O + Inositol 4-phosphate -> Phosphate + L-Inositol in the cytosol. 1D-myo-Inositol 4-phosphate phosphohydrolase (EC 3.1.3.25), encoded by 392416_._4_._peg_._1268.

Genes: 392416_._4_._peg_._1268, 392416_._4_._peg_._1184, 392416_._4_._peg_._2118